BAI-PWY in an organism or community that the file does not name
Subsystem of SRR22360830_bin.16 (ParkinsonLab/Chicken_microbiome), a genome-scale metabolic model of an organism or community that the file does not name. It holds 4 reactions and 2 genes.

1. BAI3OXO-OXRED-RXN, EC 1.3.1.115
   NAD + 3-dehydrocholoyl-CoA -> H+ + NADH + 3-dehydro-delta4-choloyl-CoA  (cytosol)
   Genes: k141_51635_4500_6032

2. 3-dehydro-bile acid Δ4,6-reductase, EC 1.3.1.116
   H+ + NADH + 12alpha-Hydroxy-3-oxochola-4,6-dienoate -> NAD + 12-alpha-hydroxy-3 oxochol-4-enoate  (cytosol)
   Genes: k141_51635_4050_6014

3. 3-oxocholoyl-CoA 4-desaturase, EC 1.3.1.115
   NAD + 3-dehydrochenodeoxycholoyl-CoA <-> H+ + NADH + 7alpha-hydroxy-3-oxochol-4-en-24-oyl-CoA  (cytosol)
   Genes: k141_51635_4500_6032

4. 3-dehydro-bile acid Δ4,6-reductase, EC 1.3.1.116
   H+ + NADH + 3-oxochol-4,6-dienoate-c0 -> NAD + 3-oxochol-4-en-24-oate-c0  (cytosol)
   Genes: k141_51635_4050_6014

Genes: k141_51635_4500_6032, k141_51635_4050_6014